Ascorbate and aldarate metabolism in Escherichia coli 93 001
Subsystem of AGORA2 Escherichia coli 93 001, a genome-scale metabolic model of Escherichia coli 93 001, version 2.01. It holds 8 reactions and 13 genes.

reaction | equation | compartment | EC | gene rule | PMID
2DDPENTHL: 2-Dehydro-3-deoxy-L-arabinonate hydro-lyase | 2-Dehydro-3-deoxy-L-pentonate -> 2,5-Dioxopentanoate + H2O | cytosol | 4.2.1.43 | EC93001_RS15845 or WP_000169624.1 or EC93001_RS15940 or WP_000048190.1 | -
ASCBPL: L-ascorbate 6-phosphate lactonase | L-ascorbate-6-phosphate + H2O -> 3-keto-L-gulonate-6-phosphate + H+ | cytosol | 3.1.1.- | EC93001_RS27740 | -
GALCTD: galactarate dehydratase | D-Galactarate -> 5-Dehydro-4-deoxy-D-glucarate + H2O | cytosol | 4.2.1.42 | EC93001_RS21785 or (WP_001226597.1 or EC93001_RS25560) | -
GLCRAL: 5-dehydro-4-deoxyglucarate aldolase | 5-Dehydro-4-deoxy-D-glucarate -> 2-Hydroxy-3-oxopropanoate + Pyruvate | cytosol | 4.1.2.20 | EC93001_RS21775 | -
2DH3DGLCA: 2-dehydro-3-deoxyglucarate aldolase (EC 4.1.2.20) | 2-Hydroxy-3-oxopropanoate + Pyruvate <-> 2-Dehydro-3-deoxy-D-glucarate | cytosol | 4.1.2.20 | EC93001_RS21775 | -
GLCRD: glucarate dehydratase | D-glucarate(2-) -> 5-Dehydro-4-deoxy-D-glucarate + H2O | cytosol | 4.2.1.40 | WP_000098255.1 or WP_000250627.1 or EC93001_RS19920 | -
GLCRHL: D-glucarate hydro-lyase | D-glucarate(2-) -> 2-Dehydro-3-deoxy-D-glucarate + H2O | cytosol | 4.2.1.40 | WP_000098255.1 or WP_000250627.1 or EC93001_RS19920 | -
LGCN14LACH: L-Gulono-1,4-lactone lactonohydrolase | L-gulono-1,4-lactone + H2O <-> L-gulonate + H+ | cytosol | - | WP_000635546.1 | -